KBase model GCF_000230695.2: Folate biosynthesis
Organism: Rhodanobacter denitrificans
13 reactions and 12 genes.
The model file names no subsystems; reactions are grouped by the subsystem or pathway that their identifiers have in BiGG, VMH, KEGG or MetaCyc, so a group may be only a fragment of its pathway.

1. chorismate:L-glutamine aminotransferase (rxn01257_c0), EC 2.6.1.85
   L-Glutamine + Chorismate ⇌ L-Glutamate + ADC  (cytosol)
   Genes: R2APBS1_RS16500 or R2APBS1_RS16500 or R2APBS1_RS07125
   KEGG R01716

2. 7,8-dihydropteroate:L-glutamate ligase (ADP-forming) (rxn01603_c0), EC 6.3.2.12, 6.3.2.17
   ATP + L-Glutamate + Dihydropteroate → ADP + Phosphate + H+ + Dihydrofolate  (cytosol)
   Genes: R2APBS1_RS06955
   KEGG R02237

3. Tetrahydrofolate:L-glutamate gamma-ligase (ADP-forming) (rxn00689_c0), EC 6.3.2.17
   ATP + L-Glutamate + Tetrahydrofolate → ADP + Phosphate + H+ + THF-L-glutamate  (cytosol)
   Genes: R2APBS1_RS06955
   KEGG R00942

4. 4-amino-4-deoxychorismate pyruvate-lyase (rxn03841_c0), EC 4.1.3.38
   ADC → Pyruvate + H+ + ABEE  (cytosol)
   Genes: R2APBS1_RS07130
   KEGG R05553

5. 2-amino-4-hydroxy-6-hydroxymethyl-7,8-dihydropteridine-diphosphate:4-aminobenzoate 2-amino-4-hydroxydihydropteridine-6-methenyltransferase (rxn02201_c0), EC 2.5.1.15
   ABEE + 2-Amino-4-hydroxy-6-hydroxymethyl-7-8-dihydropteridinediphosphate → PPi + H+ + Dihydropteroate  (cytosol)
   Genes: R2APBS1_RS10430
   KEGG R03067

6. 2-amino-4-hydroxy-6-hydroxymethyl-7,8-dihydropteridine:4-aminobenzoate 2-amino-4-hydroxydihydropteridine-6-methenyltransferase (rxn02200_c0), EC 2.5.1.15
   ABEE + 6-hydroxymethyl dihydropterin ⇌ H2O + Dihydropteroate  (cytosol)
   Genes: R2APBS1_RS10430
   KEGG R03066

7. GTP 8,9-hydrolase (rxn00302_c0), EC 3.5.4.16
   H2O + GTP → Formamidopyrimidine nucleoside triphosphate  (cytosol)
   Genes: (R2APBS1_RS01490 and R2APBS1_RS00600) or R2APBS1_RS05855
   KEGG R00428

8. formamidopyrimidine nucleoside triphosphate amidohydrolase (rxn03419_c0), EC 3.5.4.16
   H2O + Formamidopyrimidine nucleoside triphosphate ⇌ Formate + H+ + 2,5-Diaminopyrimidine nucleoside triphosphate  (cytosol)
   Genes: (R2APBS1_RS01490 and R2APBS1_RS00600) or R2APBS1_RS05855
   KEGG R05046

9. 2,5-Diaminopyrimidine nucleoside triphosphate mutase (rxn03421_c0), EC 3.5.4.16
   2,5-Diaminopyrimidine nucleoside triphosphate ⇌ 2,5-Diamino-6-(5'-triphosphoryl-3',4'-trihydroxy-2'-oxopentyl)- amino-4-oxopyrimidine  (cytosol)
   Genes: (R2APBS1_RS01490 and R2APBS1_RS00600) or R2APBS1_RS05855
   KEGG R05048

10. 2-Amino-4-hydroxy-6-(erythro-1,2,3-trihydroxypropyl) dihydropteridine triphosphate hydrolase (rxn03174_c0), EC 3.5.4.16
   2,5-Diamino-6-(5'-triphosphoryl-3',4'-trihydroxy-2'-oxopentyl)- amino-4-oxopyrimidine → H2O + 7,8-Dihydroneopterin 3'-triphosphate  (cytosol)
   Genes: (R2APBS1_RS01490 and R2APBS1_RS00600) or R2APBS1_RS05855
   KEGG R04639

11. 2-Amino-4-hydroxy-6-(erythro-1,2,3-trihydroxypropyl) dihydropteridine triphosphate phosphohydrolase (alkaline optimum) (rxn03167_c0), EC 3.1.3.1
   3 H2O + 7,8-Dihydroneopterin 3'-triphosphate → 3 Phosphate + 3 H+ + Dihydroneopterin  (cytosol)
   Genes: R2APBS1_RS17650
   KEGG R04620

12. 2-amino-4-hydroxy-6-(D-erythro-1,2,3-trihydroxypropyl)-7,8-dihydropteridine glycolaldehyde-lyase (rxn02504_c0), EC 4.1.2.25
   Dihydroneopterin ⇌ Glycolaldehyde + 6-hydroxymethyl dihydropterin  (cytosol)
   Genes: R2APBS1_RS18015
   KEGG R03504

13. ATP:2-amino-4-hydroxy-6-hydroxymethyl-7,8-dihydropteridine 6'-pyrophosphotransferase (rxn02503_c0), EC 2.7.6.3
   ATP + 6-hydroxymethyl dihydropterin ⇌ AMP + H+ + 2-Amino-4-hydroxy-6-hydroxymethyl-7-8-dihydropteridinediphosphate  (cytosol)
   Genes: R2APBS1_RS18010 and R2APBS1_RS12630
   KEGG R03503

Genes: R2APBS1_RS10430, R2APBS1_RS18015, R2APBS1_RS01490, R2APBS1_RS00600, R2APBS1_RS05855, R2APBS1_RS18010, R2APBS1_RS12630, R2APBS1_RS17650, R2APBS1_RS07130, R2APBS1_RS16500, R2APBS1_RS07125, R2APBS1_RS06955